# Phospholipid Biosynthesis CL(19:0cycw7/16:0/16:0/14:0) (SMP0001339, PW001323)

Organism: Escherichia coli
Category: Metabolite Pathway / Metabolic

## Description
Phospholipids are membrane components in E. coli. The major phospholipids of E. coli are phosphatidylethanolamine, phosphatidylglycerol, and cardiolipin. All phospholipids contain sn-glycerol-3-phosphate esterified with fatty acids at the sn-1 and sn-2 positions. The reaction starts from a glycerone phosphate (dihydroxyacetone phosphate) produced in glycolysis. The glycerone phosphate is transformed into an sn-glycerol 3-phosphate (glycerol 3 phosphate) by NADPH-driven glycerol-3-phosphate dehydrogenase. sn-Glycerol 3-phosphate is transformed to a 1-acyl-sn-glycerol 3-phosphate (lysophosphatidic acid). This can be achieved by an sn-glycerol-3-phosphate acyltransferase that interacts either with a long-chain acyl-CoA or with an acyl-[acp]. The 1-acyl-sn-glycerol 3-phosphate is transformed into a 1,2-diacyl-sn-glycerol 3-phosphate (phosphatidic acid) through a 1-acylglycerol-3-phosphate O-acyltransferase. This compound is then converted into a CPD-diacylglycerol through a CTP phosphatidate cytididyltransferase. CPD-diacylglycerol can be transformed either into an L-1-phosphatidylserine or an L-1-phosphatidylglycerol-phosphate through a phosphatidylserine synthase or a phosphatidylglycerophosphate synthase, respectively. The L-1-phosphatidylserine transforms into L-1-phosphatidylethanolamine through a phosphatidylserine decarboxylase. On the other hand, L-1-phosphatidylglycerol-phosphate gets transformed into an L-1-phosphatidyl-glycerol through a phosphatidylglycerophosphatase. These 2 products combine to produce a cardiolipin and an ethanolamine. The L-1 phosphatidyl-glycerol can also interact with cardiolipin synthase resulting in a glycerol and a cardiolipin.

## Steps
1. Dihydroxyacetone phosphate + Hydrogen Ion + NADPH => NADP + Glycerol 3-phosphate; enzyme: glycerol-3-phosphate dehydrogenase (aerobic) (gpsA); EC 1.1.1.94
2. Acyl carrier protein (acpP) + Glycerol 3-phosphate => Acyl carrier protein (acpP) + LPA(18:1(9Z)/0:0); enzyme: Glycerol-3-phosphate acyltransferase (plsB)
3. LPA(18:1(9Z)/0:0) + Stearoyl-CoA => Coenzyme A + DG(19:1(9Z)/18:1(9Z)/0:0); enzyme: 1-acyl-sn-glycerol-3-phosphate acyltransferase (plsC)
4. Cytidine triphosphate + Hydrogen Ion + DG(19:1(9Z)/18:1(9Z)/0:0) => CDP-DG(19:1(9Z)/18:1(9Z)) + Pyrophosphate; enzyme: Phosphatidate cytidylyltransferase (cdsA)
5. CDP-DG(19:1(9Z)/18:1(9Z)) + Glycerol 3-phosphate => Cytidine monophosphate + Hydrogen Ion + PGP(18:1(9Z)/18:1(9Z)); enzyme: CDP-diacylglycerol--glycerol-3-phosphate 3-phosphatidyltransferase (pgsA)
6. CDP-DG(19:1(9Z)/18:1(9Z)) + L-Serine => Cytidine monophosphate + Hydrogen Ion + PS(19:iso/18:1(9Z)); enzyme: CDP-diacylglycerol--serine O-phosphatidyltransferase (pssA)
7. Acyl carrier protein (acpP) + LPA(18:1(9Z)/0:0) => Acyl carrier protein (acpP) + DG(19:1(9Z)/18:1(9Z)/0:0); enzyme: 1-acyl-sn-glycerol-3-phosphate acyltransferase (plsC)
8. Octadecenoyl-CoA (N-C18:1CoA) + Glycerol 3-phosphate => Coenzyme A + LPA(18:1(9Z)/0:0); enzyme: Glycerol-3-phosphate acyltransferase (plsB)
9. Water + PGP(16:0/16:0) => PG(16:0/16:0) + Phosphate; enzyme: phosphatidylglycerophosphatase (pgpB, pgpA)
10. Hydrogen Ion + PS(19:0cycv8c/14:0(3-OH)) => PE(19:0cycv8c/14:0(3-OH)) + Carbon dioxide; enzyme: Phosphatidylserine decarboxylase proenzyme (psd)
11. PE(19:0cycv8c/14:0(3-OH)) + PG(16:0/16:0) => Ethanolamine + CL(19:0cycv8c/16:0/16:0/14:0); enzyme: cardiolipin synthase c (clsC)

## Linked pathways
glycolysis and pyruvate dehydrogenase (SMP00807)

## Proteins
1-acyl-sn-glycerol-3-phosphate acyltransferase (plsC, P26647); Glycerol-3-phosphate dehydrogenase [NAD(P)+] (gpsA, P0A6S7); Phosphatidylglycerophosphatase A (pgpA, P18200); CDP-diacylglycerol--serine O-phosphatidyltransferase (pssA, P23830); Acyl carrier protein (acpP, P0A6A8); Glycerol-3-phosphate acyltransferase (plsB, P0A7A7); CDP-diacylglycerol--glycerol-3-phosphate 3-phosphatidyltransferase (pgsA, P0ABF8); cardiolipin synthase c (clsC, P75919); Phosphatidate cytidylyltransferase (cdsA, P0ABG1); Phosphatidylserine decarboxylase proenzyme (psd, P0A8K1); Phosphatidylglycerophosphatase B (pgpB, P0A924)

## Metabolites
CDP-DG(19:1(9Z)/18:1(9Z)); CL(19:0cycv8c/16:0/16:0/14:0); Carbon dioxide; Coenzyme A; Cytidine monophosphate; Cytidine triphosphate; DG(19:1(9Z)/18:1(9Z)/0:0); Dihydroxyacetone phosphate; Ethanolamine; Glycerol 3-phosphate; Hydrogen Ion; L-Serine; LPA(18:1(9Z)/0:0); NADP; NADPH; Octadecenoyl-CoA (N-C18:1CoA); PE(19:0cycv8c/14:0(3-OH)); PG(16:0/16:0); PGP(16:0/16:0); PGP(18:1(9Z)/18:1(9Z)); PS(19:0cycv8c/14:0(3-OH)); PS(19:iso/18:1(9Z)); Phosphate; Pyrophosphate; Stearoyl-CoA; Water

## References
PMID 26443744, PMID 8041620, PMID 9278503, PMID 16738553, PMID 10074094, PMID 6251087, PMID 6997313, PMID 1557036, PMID 2995358, PMID 2002065, PMID 9205837, PMID 3042771, PMID 7610040, PMID 3003065, PMID 8195097, PMID 9097040, PMID 2846511, PMID 8940025